One subsystem of pfal_GII (Chenmengpin/computational-biology), a genome-scale metabolic model of Plasmodium falciparum 3D7: 22 reactions and 20 genes.

- S-Adenosyl-L-homocysteine + H2O => Adenosine + L-Homocysteine in the cytosol. adenosylhomocysteinase (EC 3.3.1.1), encoded by SAHH [PF3D7_0520900].
- L-Arginine + H2O => Ornithine + Urea in the cytosol. arginase (EC 3.5.3.1), encoded by PF3D7_0906500.
- H+ + Ornithine => CO2 + Putrescine in the cytosol. Ornithine Decarboxylase (EC 4.1.1.17), encoded by AdoMetDC/ODC [PF3D7_1033100].
- 2-Oxoglutarate + Ornithine <=> L-Glutamate + L-Glutamate5-semialdehyde in the cytosol. ornithine transaminase reversible, encoded by OAT [PF3D7_0608800].
- L-Glutamate5-semialdehyde <=> 1-Pyrroline-5-carboxylate + H+ + H2O in the cytosol. L-glutamate 5-semialdehyde dehydratase, reversible, no gene assigned.
- 1-Pyrroline-5-carboxylate + 2 H+ + Nicotinamideadeninedinucleotide-reduced <=> Nicotinamideadeninedinucleotide + L-Proline in the cytosol. pyrroline-5-carboxylate reductase reversible (NADH), encoded by PF3D7_1357900.
- L-Glutamate + H2O + Nicotinamideadeninedinucleotide <=> 2-Oxoglutarate + H+ + Nicotinamideadeninedinucleotide-reduced + Ammonium in the cytosol. glutamate dehydrogenase (NAD), encoded by GDH3 [PF3D7_0802000].
- L-Glutamate + H2O + Nicotinamideadeninedinucleotidephosphate <=> 2-Oxoglutarate + H+ + Nicotinamideadeninedinucleotidephosphate-reduced + Ammonium in the cytosol. glutamate dehydrogenase (NADP) (EC 1.4.1.13, 1.4.1.3, 1.4.1.4), encoded by GDH1 [PF3D7_1416500] or GDH2 [PF3D7_1430700].
- 2-Oxoglutarate + L-Glutamine + H+ + Nicotinamideadeninedinucleotide-reduced => 2 L-Glutamate + Nicotinamideadeninedinucleotide in the cytosol. glutamate synthase (NADH2) (EC 1.4.1.14), encoded by PF3D7_1435300.
- ATP + L-Glutamate + Ammonium => ADP + L-Glutamine + H+ + Phosphate in the cytosol. glutamine synthetase (EC 6.3.1.2), encoded by PF3D7_0922600.
- L-Aspartate + ATP + L-Glutamine + H2O => AMP + L-Asparagine + L-Glutamate + H+ + Diphosphate in the cytosol. asparagine synthase (glutamine-hydrolysing) (EC 6.3.5.4), encoded by AS [PF3D7_0309500].
- Acetyl-CoA + L-Glutamate => N Acetyl L glutamate + CoenzymeA + H+ in the cytosol. amino-acid N-acetyltransferase (EC 2.3.1.1), encoded by PF3D7_0109500.
- 2 ATP + L-Glutamine + H2O + Bicarbonate => 2 ADP + Carbamoylphosphate + L-Glutamate + 2 H+ + Phosphate in the cytosol. carbamoyl-phosphate synthase (glutamine-hydrolysing) (EC 6.3.5.5), encoded by cpsSII [PF3D7_1308200].
- 2-Oxoglutarate + L-Glutamine + H+ + Nicotinamideadeninedinucleotidephosphate-reduced => 2 L-Glutamate + Nicotinamideadeninedinucleotidephosphate in the cytosol. glutamate synthase (NADPH) (EC 1.4.1.13), encoded by PF3D7_1435300.
- trans-4-Hydroxy-L-proline + Nicotinamideadeninedinucleotidephosphate <=> L-1-Pyrroline-3-hydroxy-5-carboxylate + 2 H+ + Nicotinamideadeninedinucleotidephosphate-reduced in the cytosol. L-hydroxyproline oxidase (NAPD), reversible, encoded by PF3D7_1357900.
- trans-4-Hydroxy-L-proline + Nicotinamideadeninedinucleotide <=> L-1-Pyrroline-3-hydroxy-5-carboxylate + 2 H+ + Nicotinamideadeninedinucleotide-reduced in the cytosol. L-hydroxyproline oxidase (NAD), reversible, encoded by PF3D7_1357900.
- 1-Pyrroline-5-carboxylate + 2 H+ + Nicotinamideadeninedinucleotidephosphate-reduced <=> Nicotinamideadeninedinucleotidephosphate + L-Proline in the cytosol. pyrroline-5-carboxylase reductase (NADP) reversible, encoded by PF3D7_1357900.
- L-Glutamate + H2O + Nicotinamideadeninedinucleotidephosphate <=> 2-Oxoglutarate + H+ + Nicotinamideadeninedinucleotidephosphate-reduced + Ammonium in the apicoplast. glutamate dehydrogenase (NADP), apicoplast, encoded by GDH1 [PF3D7_1416500] or GDH2 [PF3D7_1430700].
- H+ + L-Lysine => 1,5-Diaminopentane + CO2 in the cytosol. lysine decarboxylase (EC 4.1.1.18), encoded by PF3D7_0405700 or PF3D7_0413700.
- ATP + H2O + L-Methionine => S-Adenosyl-L-methionine + Phosphate + Diphosphate in the cytosol. methionine adenosyltransferase (EC 2.5.1.6), encoded by SAMS [PF3D7_0922200].
- 2 ATP + Bicarbonate + Ammonium => 2 ADP + Carbamoylphosphate + 2 H+ + Phosphate in the cytosol. Carbamoyl-phosphate synthase (ammonia) (EC 6.3.4.16, 6.3.5.5), encoded by cpsSII [PF3D7_1308200].
- CoenzymeA + Nicotinamideadeninedinucleotide + Pyruvate => Acetyl-CoA + CO2 + Nicotinamideadeninedinucleotide-reduced in the mitochondria. Pyruvate-dehydrogenase like reaction, encoded by BCKDHB [PF3D7_0504600] and LPD1 [PF3D7_1232200] and BCKDH-E2 [PF3D7_0303700] and BCKDHA [PF3D7_1312600].

Subsystem: Amino Acid Metabolism